Cardiolipin Biosynthesis CL(i-12:0/13:0/14:0/a-17:0) (SMP0305785)

Organism: Mus musculus
Category: Metabolite Pathway / Metabolic

Summary:
Cardiolipin (CL) is an important component of the inner mitochondrial membrane where it constitutes about 20% of the total lipid composition. It is essential for the optimal function of numerous enzymes that are involved in mitochondrial energy metabolism (Wikipedia). Cardiolipin biosynthesis occurs mainly in the mitochondria, but there also exists an alternative synthesis route for CDP-diacylglycerol that takes place in the endoplasmic reticulum. This second route may supplement this pathway. All membrane-localized enzymes are coloured dark green in the image. First, dihydroxyacetone phosphate (or glycerone phosphate) from glycolysis is used by the cytosolic enzyme glycerol-3-phosphate dehydrogenase [NAD(+)] to synthesize sn-glycerol 3-phosphate. Second, the mitochondrial outer membrane enzyme glycerol-3-phosphate acyltransferase esterifies an acyl-group to the sn-1 position of sn-glycerol 3-phosphate to form 1-acyl-sn-glycerol 3-phosphate (lysophosphatidic acid or LPA). Third, the enzyme 1-acyl-sn-glycerol-3-phosphate acyltransferase converts LPA into phosphatidic acid (PA or 1,2-diacyl-sn-glycerol 3-phosphate) by esterifying an acyl-group to the sn-2 position of the glycerol backbone. PA is then transferred to the inner mitochondrial membrane to continue cardiolipin synthesis. Fourth, magnesium-dependent phosphatidate cytidylyltransferase catalyzes the conversion of PA into CDP-diacylglycerol. Fifth, CDP-diacylglycerol--glycerol-3-phosphate 3-phosphatidyltransferase synthesizes phosphatidylglycerophosphate (PGP). Sixth, phosphatidylglycerophosphatase and protein-tyrosine phosphatase dephosphorylates PGP to form phosphatidylglycerol (PG). Last, cardiolipin synthase catalyzes the synthesis of cardiolipin by transferring a phosphatidyl group from a second CDP-diacylglycerol to PG. It requires a divalent metal cation cofactor.

References:
PMID 3027100, PMID 3755721, PMID 3015943, PMID 1721057, PMID 16682971, PMID 16141072